A KEGG organism pathway
Organism: Nocardia terpenica (Prokaryotes > Bacteria > Actinomycetota > Nocardia) (part 4 of 4)
Derived from the reference map by orthology, which does not show that the pathway is active here.

Further reactions
- L-2-Aminoadipate <=> 2-Oxoadipate. L-2-Aminoadipate + 2-Oxoglutarate <=> 2-Oxoadipate + L-Glutamate (R01939, EC 2.6.1.39). Catalysed by 2-aminoadipate transaminase: CRH09_06440.
- 2-Oxoadipate <=> Glutaryl-CoA. 2-Oxoadipate + CoA + NAD+ <=> Glutaryl-CoA + CO2 + NADH + H+ (R01933, EC 1.2.1.-). Catalysed by dihydrolipoyl dehydrogenase: lpdA.
- Glutaryl-CoA <=> Crotonoyl-CoA. Glutaryl-CoA + Electron-transferring flavoprotein <=> Crotonoyl-CoA + Reduced electron-transferring flavoprotein + CO2 (R02488, EC 1.3.8.6). Catalysed by glutaryl-CoA dehydrogenase: CRH09_34185.
- Cephalosporin C <=> (7R)-7-(5-Carboxy-5-oxopentanoyl)aminocephalosporinate. Cephalosporin C + H2O + Oxygen <=> (7R)-7-(5-Carboxy-5-oxopentanoyl)aminocephalosporinate + Ammonia + Hydrogen peroxide (R07400, EC 1.4.3.3). Catalysed by D-amino-acid oxidase: CRH09_29895.
- Indole <=> L-Tryptophan. L-Serine + Indole <=> L-Tryptophan + H2O (R00674, EC 4.2.1.20). Catalysed by tryptophan synthase alpha chain: CRH09_13245; tryptophan synthase beta chain: trpB.
- L-Arginine <=> L-Citrulline. L-Arginine + H2O <=> L-Citrulline + Ammonia (R00552, EC 3.5.3.6). Catalysed by arginine deiminase: arcA (CRH09_34830).
- Agmatine <=> N-Carbamoylputrescine. Agmatine + H2O <=> N-Carbamoylputrescine + Ammonia (R01416, EC 3.5.3.12). Catalysed by agmatine deiminase: CRH09_00695, CRH09_14020, CRH09_29805.
- Propanoyl-CoA <=> (S)-Methylmalonyl-CoA. ATP + Propanoyl-CoA + HCO3- <=> ADP + Orthophosphate + (S)-Methylmalonyl-CoA (R01859, EC 6.4.1.3). Catalysed by acetyl-CoA/propionyl-CoA/long-chain acyl-CoA carboxylase, biotin carboxylase, biotin carboxyl carrier protein: CRH09_06545; acetyl-CoA/propionyl-CoA carboxylase carboxyl transferase subunit: CRH09_11625; propionyl-CoA/long-chain acyl-CoA carboxylase carboxyl transferase subunit: CRH09_06520.
- Prephenate <=> 3-(4-Hydroxyphenyl)pyruvate. Prephenate + NAD+ <=> 3-(4-Hydroxyphenyl)pyruvate + CO2 + NADH + H+ (R01728, EC 1.3.1.12). Catalysed by prephenate dehydrogenase: CRH09_01125, CRH09_30970.
- Isocitrate <=> Oxalosuccinate. Isocitrate + NADP+ <=> Oxalosuccinate + NADPH + H+ (R01899, EC 1.1.1.42). Catalysed by isocitrate dehydrogenase: CRH09_06125.
- Oxalosuccinate <=> 2-Oxoglutarate. Oxalosuccinate <=> 2-Oxoglutarate + CO2 (R00268, EC 1.1.1.42). Catalysed by isocitrate dehydrogenase: CRH09_06125.
- (S)-Malate <=> Oxaloacetate. (S)-Malate + Quinone <=> Oxaloacetate + Hydroquinone (R00361, EC 1.1.5.4). Catalysed by malate dehydrogenase (quinone): CRH09_26220.
- (S)-Malate <=> Fumarate. (S)-Malate <=> Fumarate + H2O (R01082, EC 4.2.1.2). Catalysed by fumarate hydratase, class I: CRH09_16970; fumarate hydratase, class II: aspA (CRH09_33830).
- D-Glucose 1-phosphate <=> alpha-D-Glucose 6-phosphate (R00959, EC 5.4.2.2). Catalysed by phosphoglucomutase: CRH09_31135.
- alpha-D-Glucose 6-phosphate <=> beta-D-Glucose 6-phosphate (R02739, EC 5.3.1.9). Catalysed by glucose-6-phosphate isomerase: CRH09_35640.
- beta-D-Glucose 6-phosphate <=> D-Glucono-1,5-lactone 6-phosphate. beta-D-Glucose 6-phosphate + NADP+ <=> D-Glucono-1,5-lactone 6-phosphate + NADPH + H+ (R02736, EC 1.1.1.363, 1.1.1.49). Catalysed by glucose-6-phosphate 1-dehydrogenase: CRH09_22135.
- D-Glucono-1,5-lactone 6-phosphate <=> 6-Phospho-D-gluconate. D-Glucono-1,5-lactone 6-phosphate + H2O <=> 6-Phospho-D-gluconate (R02035, EC 3.1.1.31). Catalysed by 6-phosphogluconolactonase: pgl (CRH09_22145); 6-phosphogluconolactonase: CRH09_06680.
- 6-Phospho-D-gluconate <=> D-Ribulose 5-phosphate. 6-Phospho-D-gluconate + NADP+ <=> D-Ribulose 5-phosphate + CO2 + NADPH + H+ (R01528, EC 1.1.1.44). Catalysed by 6-phosphogluconate dehydrogenase: gnd (CRH09_38445).
- 6-Phospho-D-gluconate <=> D-Ribulose 5-phosphate. 6-Phospho-D-gluconate + NAD+ <=> D-Ribulose 5-phosphate + CO2 + NADH + H+ (R10221, EC 1.1.1.343). Catalysed by 6-phosphogluconate dehydrogenase: gnd.
- beta-D-Glucose 6-phosphate <=> D-Glucono-1,5-lactone 6-phosphate. beta-D-Glucose 6-phosphate + NAD+ <=> D-Glucono-1,5-lactone 6-phosphate + NADH + H+ (R10907, EC 1.1.1.363). Catalysed by glucose-6-phosphate 1-dehydrogenase: CRH09_22135.
- alpha-D-Glucose 6-phosphate <=> beta-D-Fructose 6-phosphate (R02740, EC 5.3.1.9). Catalysed by glucose-6-phosphate isomerase: CRH09_35640.
- alpha-D-Glucose 6-phosphate <=> D-Fructose 6-phosphate (R13199, EC 5.3.1.9). Catalysed by glucose-6-phosphate isomerase: CRH09_35640.
- D-Glucose 1-phosphate <=> D-Glucose 6-phosphate (R08639, EC 5.4.2.2). Catalysed by phosphoglucomutase: CRH09_31135.
- D-Glucose 6-phosphate <=> D-Glucose. ATP + D-Glucose <=> ADP + D-Glucose 6-phosphate (R00299, EC 2.7.1.2). Catalysed by glucokinase: CRH09_12525, CRH09_37045, CRH09_37335.
- D-Gluconic acid <=> 6-Phospho-D-gluconate. ATP + D-Gluconic acid <=> ADP + 6-Phospho-D-gluconate (R01737, EC 2.7.1.12). Catalysed by gluconokinase: CRH09_16120.
- D-Glucose 6-phosphate <=> D-Fructose 6-phosphate (R00771, EC 5.3.1.9). Catalysed by glucose-6-phosphate isomerase: CRH09_35640.
- D-Glucose 6-phosphate <=> 1D-myo-Inositol 3-phosphate (R07324, EC 5.5.1.4). Catalysed by myo-inositol-1-phosphate synthase: CRH09_38835.
- 1D-myo-Inositol 3-phosphate <=> myo-Inositol. 1D-myo-Inositol 3-phosphate + H2O <=> myo-Inositol + Orthophosphate (R01187, EC 3.1.3.25). Catalysed by myo-inositol-1(or 4)-monophosphatase: CRH09_13190, CRH09_24510.
- myo-Inositol <=> 2,4,6/3,5-Pentahydroxycyclohexanone. myo-Inositol + NAD+ <=> 2,4,6/3,5-Pentahydroxycyclohexanone + NADH + H+ (R01183, EC 1.1.1.18). Catalysed by myo-inositol 2-dehydrogenase / D-chiro-inositol 1-dehydrogenase: CRH09_28455.
- Starch <=> D-Glucose 1-phosphate. Starch + Orthophosphate <=> Amylose + D-Glucose 1-phosphate (R02111, EC 2.4.1.1). Catalysed by glycogen phosphorylase: CRH09_07210.
- Starch <=> Maltose + Dextrin. Starch <=> Dextrin + Maltose (R02112, EC 3.2.1.1). Catalysed by alpha-amylase: CRH09_20110.
- Maltodextrin <=> Maltose. Maltodextrin + H2O <=> Maltose (R11262, EC 3.2.1.1). Catalysed by alpha-amylase: CRH09_20110.
- alpha,alpha-Trehalose <=> D-Glucose. alpha,alpha-Trehalose + H2O <=> 2 D-Glucose (R00010, EC 3.2.1.28). Catalysed by alpha,alpha-trehalase: otsB (CRH09_27070); alpha,alpha-trehalase: CRH09_10625.
- L-Homoserine <=> O-Succinyl-L-homoserine. Succinyl-CoA + L-Homoserine <=> CoA + O-Succinyl-L-homoserine (R01777, EC 2.3.1.46). Catalysed by homoserine O-acetyltransferase/O-succinyltransferase: CRH09_06115, CRH09_29965.
- O-Succinyl-L-homoserine <=> Succinate + L-Cystathionine. O-Succinyl-L-homoserine + L-Cysteine <=> L-Cystathionine + Succinate (R03260, EC 2.5.1.48). Catalysed by cystathionine gamma-synthase: CRH09_34180.
- Succinate <=> Succinyl-CoA. ATP + Succinate + CoA <=> ADP + Orthophosphate + Succinyl-CoA (R00405, EC 6.2.1.5). Catalysed by succinyl-CoA synthetase alpha subunit: CRH09_35610; succinyl-CoA synthetase beta subunit: CRH09_35615.
- Succinate <=> Fumarate. Quinone + Succinate <=> Hydroquinone + Fumarate (R02164, EC 1.3.5.1). Catalysed by succinate dehydrogenase flavoprotein subunit: CRH09_06330, CRH09_39060; succinate dehydrogenase iron-sulfur subunit: CRH09_06325, CRH09_39065; succinate dehydrogenase cytochrome b subunit: sdhC (CRH09_06340); succinate dehydrogenase membrane anchor subunit: CRH09_06335.
- L-Threonine <=> Glycine. L-Threonine <=> Glycine + Acetaldehyde (R00751, EC 4.1.2.48). Catalysed by threonine aldolase: CRH09_31705.
- L-Threonine <=> 2-Oxobutanoate. L-Threonine <=> 2-Oxobutanoate + Ammonia (R00996, EC 4.3.1.19). Catalysed by threonine dehydratase: CRH09_07395, CRH09_09715, CRH09_12925, CRH09_13780.
- dTDP-3-amino-2,3,6-trideoxy-C-methyl-D-erythro-hexopyranos-4-ulose <=> dTDP-L-4-oxovancosamine (R06628, EC 5.1.3.-). Catalysed by 5-epimerase: CRH09_07945.
- dTDP-3-amino-2,3,6-trideoxy-4-keto-D-glucose <=> dTDP-3-amino-4-oxo-2,3,6-trideoxy-L-allose (R11138). Catalysed by 5-epimerase: CRH09_07945.
- dTDP-4-oxo-2-deoxy-alpha-D-pentos-2-ene <=> dTDP-4-oxo-2-deoxy-beta-L-xylose. dTDP-4-oxo-2-deoxy-alpha-D-pentos-2-ene + NADPH + H+ <=> dTDP-4-oxo-2-deoxy-beta-L-xylose + NADP+ (R11474, EC 1.1.1.-). Catalysed by NDP-hexose C3-ketoreductase / dTDP-4-oxo-2-deoxy-alpha-D-pentos-2-ene 2,3-reductase: CRH09_07940.
- beta-Citronellol <=> (R)-(+)-Citronellal. beta-Citronellol + NAD+ <=> (R)-(+)-Citronellal + NADH + H+ (R10125, EC 1.1.1.-). Catalysed by citronellol/citronellal dehydrogenase: CRH09_00970.
- Penicillin <=> Penicilloic acid. Penicillin + H2O <=> Penicilloic acid (R06363, EC 3.5.2.6). Catalysed by beta-lactamase class A: CRH09_10995, CRH09_15990, CRH09_16000, CRH09_16095, CRH09_23460.
- Fe-coproporphyrin III <=> Coproporphyrin III. Fe-coproporphyrin III + 2 H+ <=> Coproporphyrin III + Fe2+ (R11329, EC 4.99.1.9). Catalysed by protoporphyrin/coproporphyrin ferrochelatase: CRH09_21605.
- Aminofructose 6-phosphate <=> Iminoerythrose 4-phosphate. Aminofructose 6-phosphate + D-Ribose 5-phosphate <=> Iminoerythrose 4-phosphate + Sedoheptulose 7-phosphate (R06590, EC 2.2.1.1). Catalysed by transketolase: CRH09_22125.
- AMP <=> ADP. ATP + AMP <=> 2 ADP (R00127, EC 2.7.4.3). Catalysed by adenylate kinase: CRH09_05400.
- IMP <=> 1-(5'-Phosphoribosyl)-5-formamido-4-imidazolecarboxamide. IMP + H2O <=> 1-(5'-Phosphoribosyl)-5-formamido-4-imidazolecarboxamide (R01127, EC 3.5.4.10). Catalysed by phosphoribosylaminoimidazolecarboxamide formyltransferase / IMP cyclohydrolase: purH (CRH09_35590).
- IMP <=> Xanthosine 5'-phosphate. IMP + NAD+ + H2O <=> Xanthosine 5'-phosphate + NADH + H+ (R01130, EC 1.1.1.205). Catalysed by IMP dehydrogenase: CRH09_05975, CRH09_05980.
- Xanthosine 5'-phosphate <=> Xanthine. Xanthosine 5'-phosphate + Diphosphate <=> Xanthine + 5-Phospho-alpha-D-ribose 1-diphosphate (R02142, EC 2.4.2.8). Catalysed by hypoxanthine phosphoribosyltransferase: hpt (CRH09_02825).
- Xanthosine 5'-phosphate <=> Xanthosine. Xanthosine 5'-phosphate + H2O <=> Xanthosine + Orthophosphate (R02719, EC 3.1.3.5). Catalysed by 5'-nucleotidase: CRH09_16345; 5'-nucleotidase: CRH09_37795.
- Xanthosine <=> Xanthine. Xanthosine + H2O <=> Xanthine + D-Ribose (R02143, EC 3.2.2.1). Catalysed by purine nucleosidase: CRH09_21295.
- Xanthosine <=> Xanthine. Xanthosine + Orthophosphate <=> Xanthine + alpha-D-Ribose 1-phosphate (R02297, EC 2.4.2.1). Catalysed by purine-nucleoside phosphorylase: CRH09_06395.
- L-Asparagine <=> L-Aspartate. L-Asparagine + H2O <=> L-Aspartate + Ammonia (R00485, EC 3.5.1.1). Catalysed by L-asparaginase: CRH09_16065.
- Sulfate <=> Adenylyl sulfate. ATP + Sulfate <=> Diphosphate + Adenylyl sulfate (R00529, EC 2.7.7.4). Catalysed by bifunctional enzyme CysN/CysC: cysC (CRH09_12420); sulfate adenylyltransferase subunit 1: CRH09_10750; sulfate adenylyltransferase subunit 2: CRH09_10755, CRH09_12415.
- L-Asparagine <=> L-Aspartate. ATP + L-Aspartate + L-Glutamine + H2O <=> AMP + Diphosphate + L-Asparagine + L-Glutamate (R00578, EC 6.3.5.4). Catalysed by asparagine synthase (glutamine-hydrolysing): asnB (CRH09_08795), asnB (CRH09_12375), CRH09_24040, CRH09_27295, asnB (CRH09_31005).
- Ethanol <=> Acetaldehyde. Ethanol + NADP+ <=> Acetaldehyde + NADPH + H+ (R00746, EC 1.1.1.2). Catalysed by alcohol dehydrogenase (NADP+): CRH09_37210.
- Ethanol <=> Acetaldehyde. Ethanol + NAD+ <=> Acetaldehyde + NADH + H+ (R00754, EC 1.1.1.1). Catalysed by alcohol dehydrogenase, propanol-preferring: CRH09_16320.
- 5-Phosphoribosylamine <=> 5-Phospho-alpha-D-ribose 1-diphosphate. 5-Phosphoribosylamine + Diphosphate + L-Glutamate <=> L-Glutamine + 5-Phospho-alpha-D-ribose 1-diphosphate + H2O (R01072, EC 2.4.2.14). Catalysed by amidophosphoribosyltransferase: CRH09_03775.
- L-Leucine <=> 4-Methyl-2-oxopentanoate. L-Leucine + 2-Oxoglutarate <=> 4-Methyl-2-oxopentanoate + L-Glutamate (R01090, EC 2.6.1.42). Catalysed by branched-chain amino acid aminotransferase: CRH09_12320.
- Butanoyl-CoA <=> Crotonoyl-CoA. Butanoyl-CoA + FAD <=> FADH2 + Crotonoyl-CoA (R01175, EC 1.3.3.6, 1.3.8.7). Catalysed by acyl-CoA oxidase: CRH09_16510; acyl-CoA dehydrogenase: CRH09_03035, CRH09_09470, CRH09_16645, CRH09_21240, CRH09_31655, CRH09_37700.
- alpha-D-Glucose <=> beta-D-Glucose (R01602, EC 5.1.3.3). Catalysed by aldose 1-epimerase: CRH09_35380.
- beta-D-Glucose <=> beta-D-Glucose 6-phosphate. ATP + beta-D-Glucose <=> ADP + beta-D-Glucose 6-phosphate (R01600, EC 2.7.1.2). Catalysed by glucokinase: CRH09_12525, CRH09_37045, CRH09_37335.
- beta-D-Glucose <=> beta-D-Glucose 6-phosphate. Polyphosphate + beta-D-Glucose <=> Polyphosphate + beta-D-Glucose 6-phosphate (R02187, EC 2.7.1.63). Catalysed by polyphosphate glucokinase: CRH09_24515.
- Apo-[acyl-carrier protein] <=> Acyl-carrier protein. CoA + Apo-[acyl-carrier protein] <=> Adenosine 3',5'-bisphosphate + Acyl-carrier protein (R01625, EC 2.7.8.7). Catalysed by holo-[acyl-carrier protein] synthase: CRH09_08555; enterobactin synthetase component D / holo-[acyl-carrier protein] synthase: CRH09_25945.
- alpha-D-Glucose <=> alpha-D-Glucose 6-phosphate. ATP + alpha-D-Glucose <=> ADP + alpha-D-Glucose 6-phosphate (R01786, EC 2.7.1.2). Catalysed by glucokinase: CRH09_12525, CRH09_37045, CRH09_37335.
- (S)-3-Hydroxybutanoyl-CoA <=> Acetoacetyl-CoA. (S)-3-Hydroxybutanoyl-CoA + NAD+ <=> Acetoacetyl-CoA + NADH + H+ (R01975, EC 1.1.1.35). Catalysed by 3-hydroxyacyl-CoA dehydrogenase / enoyl-CoA hydratase / 3-hydroxybutyryl-CoA epimerase: CRH09_02190.
- alpha-D-Glucose <=> alpha-D-Glucose 6-phosphate. Polyphosphate + alpha-D-Glucose <=> Polyphosphate + alpha-D-Glucose 6-phosphate (R02189, EC 2.7.1.63). Catalysed by polyphosphate glucokinase: CRH09_24515.
- N-Acetylornithine <=> N-Acetyl-L-glutamate 5-semialdehyde. N-Acetylornithine + 2-Oxoglutarate <=> N-Acetyl-L-glutamate 5-semialdehyde + L-Glutamate (R02283, EC 2.6.1.11). Catalysed by acetylornithine/N-succinyldiaminopimelate aminotransferase: CRH09_13630.
- Prunasin <=> Mandelonitrile. Prunasin + H2O <=> Mandelonitrile + D-Glucose (R02558, EC 3.2.1.21). Catalysed by beta-glucosidase: CRH09_16080; beta-glucosidase: CRH09_20875, CRH09_29390, CRH09_34470.
- Long-chain alcohol <=> Wax ester. Long-chain acyl-CoA + Long-chain alcohol <=> CoA + Wax ester (R13459, EC 2.3.1.75). Catalysed by wax synthase / diacylglycerol O-acyltransferase: CRH09_04400, CRH09_16335, CRH09_32520.
- Prunasin <=> Amygdalin. Prunasin + D-Glucose <=> Amygdalin + H2O (R02985, EC 3.2.1.21). Catalysed by beta-glucosidase: CRH09_16080; beta-glucosidase: CRH09_20875, CRH09_29390, CRH09_34470.
- (S)-3-Hydroxybutanoyl-CoA <=> Crotonoyl-CoA. (S)-3-Hydroxybutanoyl-CoA <=> Crotonoyl-CoA + H2O (R03026, EC 4.2.1.17). Catalysed by enoyl-CoA hydratase: CRH09_06835, CRH09_09450, CRH09_24410, CRH09_28830; 3-hydroxyacyl-CoA dehydrogenase / enoyl-CoA hydratase / 3-hydroxybutyryl-CoA epimerase: CRH09_02190.
- (S)-2-Methylbutanoyl-CoA <=> 2-Methylbut-2-enoyl-CoA. (S)-2-Methylbutanoyl-CoA + Acceptor <=> 2-Methylbut-2-enoyl-CoA + Reduced acceptor (R03172, EC 1.3.8.5, 1.3.8.7). Catalysed by acyl-CoA dehydrogenase: CRH09_03035, CRH09_09470, CRH09_16645, CRH09_21240, CRH09_31655, CRH09_37700; short-chain 2-methylacyl-CoA dehydrogenase: CRH09_36275.
- Links (S)-2-Methylbutanoyl-CoA and CoA. (S)-2-Methylbutanoyl-CoA + Enzyme N6-(dihydrolipoyl)lysine <=> CoA + [Dihydrolipoyllysine-residue (2-methylpropanoyl)transferase] S-(2-methylbutanoyl)dihydrolipoyllysine (R03174, EC 2.3.1.168). Catalysed by 2-oxoisovalerate dehydrogenase E2 component (dihydrolipoyl transacylase): CRH09_06715.
- (S,S)-Butane-2,3-diol <=> (S)-Acetoin. (S,S)-Butane-2,3-diol + NAD+ <=> (S)-Acetoin + NADH + H+ (R03707, EC 1.1.1.76). Catalysed by meso-butanediol dehydrogenase / (S,S)-butanediol dehydrogenase / diacetyl reductase: CRH09_31890.
- 5-Phosphoribosylamine <=> 5'-Phosphoribosylglycinamide. ATP + 5-Phosphoribosylamine + Glycine <=> ADP + Orthophosphate + 5'-Phosphoribosylglycinamide (R04144, EC 6.3.4.13). Catalysed by phosphoribosylamine---glycine ligase: CRH09_03645.
- 5'-Phosphoribosylglycinamide <=> 5'-Phosphoribosyl-N-formylglycinamide. 10-Formyltetrahydrofolate + 5'-Phosphoribosylglycinamide <=> Tetrahydrofolate + 5'-Phosphoribosyl-N-formylglycinamide (R04325, EC 2.1.2.2). Catalysed by phosphoribosylglycinamide formyltransferase 1: CRH09_35595.
- 5'-Phosphoribosyl-N-formylglycinamide <=> 2-(Formamido)-N1-(5'-phosphoribosyl)acetamidine. ATP + 5'-Phosphoribosyl-N-formylglycinamide + L-Glutamine + H2O <=> ADP + Orthophosphate + 2-(Formamido)-N1-(5'-phosphoribosyl)acetamidine + L-Glutamate (R04463, EC 6.3.5.3). Catalysed by phosphoribosylformylglycinamidine synthase subunit PurS: CRH09_03720; phosphoribosylformylglycinamidine synthase subunit PurQ / glutaminase: CRH09_03725; phosphoribosylformylglycinamidine synthase subunit PurL: CRH09_03750.
- 2-(Formamido)-N1-(5'-phosphoribosyl)acetamidine <=> Aminoimidazole ribotide. ATP + 2-(Formamido)-N1-(5'-phosphoribosyl)acetamidine <=> ADP + Orthophosphate + Aminoimidazole ribotide (R04208, EC 6.3.3.1). Catalysed by phosphoribosylformylglycinamidine cyclo-ligase: CRH09_03810.
- Aminoimidazole ribotide <=> 5-Carboxyamino-1-(5-phospho-D-ribosyl)imidazole. ATP + Aminoimidazole ribotide + HCO3- <=> ADP + Orthophosphate + 5-Carboxyamino-1-(5-phospho-D-ribosyl)imidazole (R07404, EC 6.3.4.18). Catalysed by 5-(carboxyamino)imidazole ribonucleotide synthase: CRH09_06595.
- 5-Carboxyamino-1-(5-phospho-D-ribosyl)imidazole <=> 1-(5-Phospho-D-ribosyl)-5-amino-4-imidazolecarboxylate (R07405, EC 5.4.99.18). Catalysed by 5-(carboxyamino)imidazole ribonucleotide mutase: purE (CRH09_06600).
- 1-(5-Phospho-D-ribosyl)-5-amino-4-imidazolecarboxylate <=> 1-(5'-Phosphoribosyl)-5-amino-4-(N-succinocarboxamide)-imidazole. ATP + 1-(5-Phospho-D-ribosyl)-5-amino-4-imidazolecarboxylate + L-Aspartate <=> ADP + Orthophosphate + 1-(5'-Phosphoribosyl)-5-amino-4-(N-succinocarboxamide)-imidazole (R04591, EC 6.3.2.6). Catalysed by phosphoribosylaminoimidazole-succinocarboxamide synthase: CRH09_08305, CRH09_09835.
- 1-(5'-Phosphoribosyl)-5-amino-4-(N-succinocarboxamide)-imidazole <=> 1-(5'-Phosphoribosyl)-5-amino-4-imidazolecarboxamide. 1-(5'-Phosphoribosyl)-5-amino-4-(N-succinocarboxamide)-imidazole <=> Fumarate + 1-(5'-Phosphoribosyl)-5-amino-4-imidazolecarboxamide (R04559, EC 4.3.2.2). Catalysed by adenylosuccinate lyase: CRH09_03665, CRH09_08330.
- 1-(5'-Phosphoribosyl)-5-amino-4-imidazolecarboxamide <=> 1-(5'-Phosphoribosyl)-5-formamido-4-imidazolecarboxamide. 10-Formyltetrahydrofolate + 1-(5'-Phosphoribosyl)-5-amino-4-imidazolecarboxamide <=> Tetrahydrofolate + 1-(5'-Phosphoribosyl)-5-formamido-4-imidazolecarboxamide (R04560, EC 2.1.2.3). Catalysed by phosphoribosylaminoimidazolecarboxamide formyltransferase / IMP cyclohydrolase: purH.
- (2S,3S)-3-Hydroxy-2-methylbutanoyl-CoA <=> 2-Methylacetoacetyl-CoA. (2S,3S)-3-Hydroxy-2-methylbutanoyl-CoA + NAD+ <=> 2-Methylacetoacetyl-CoA + NADH + H+ (R04203, EC 1.1.1.35). Catalysed by 3-hydroxyacyl-CoA dehydrogenase / enoyl-CoA hydratase / 3-hydroxybutyryl-CoA epimerase: CRH09_02190.
- (2S,3S)-3-Hydroxy-2-methylbutanoyl-CoA <=> 2-Methylbut-2-enoyl-CoA. (2S,3S)-3-Hydroxy-2-methylbutanoyl-CoA <=> 2-Methylbut-2-enoyl-CoA + H2O (R04204, EC 4.2.1.17). Catalysed by enoyl-CoA hydratase: CRH09_06835, CRH09_09450, CRH09_24410, CRH09_28830; 3-hydroxyacyl-CoA dehydrogenase / enoyl-CoA hydratase / 3-hydroxybutyryl-CoA epimerase: CRH09_02190.
- 2-Octaprenyl-6-methoxy-1,4-benzoquinone <=> 2-Octaprenyl-3-methyl-6-methoxy-1,4-benzoquinone. 2-Octaprenyl-6-methoxy-1,4-benzoquinone + S-Adenosyl-L-methionine <=> 2-Octaprenyl-3-methyl-6-methoxy-1,4-benzoquinone + S-Adenosyl-L-homocysteine (R04990). Catalysed by demethylmenaquinone methyltransferase / 2-methoxy-6-polyprenyl-1,4-benzoquinol methylase: CRH09_36700.
- 3,5-Dihydroxy-phenylglycine <=> 3,5-Dihydroxyphenylglyoxylate. 3,5-Dihydroxy-phenylglycine + 2-Oxoglutarate <=> 3,5-Dihydroxyphenylglyoxylate + L-Glutamate (R06634, EC 2.6.1.103). Catalysed by (S)-3,5-dihydroxyphenylglycine transaminase: CRH09_30900.
- Diplopterol <=> Squalene. Squalene + H2O <=> Diplopterol (R07323, EC 4.2.1.129). Catalysed by squalene-hopene/tetraprenyl-beta-curcumene cyclase: CRH09_14130, shc (CRH09_23905), CRH09_26605.
- Butanoyl-CoA <=> Crotonoyl-CoA. Butanoyl-CoA + NADP+ <=> Crotonoyl-CoA + NADPH + H+ (R09738, EC 1.3.1.86). Catalysed by crotonyl-CoA reductase: ccrA (CRH09_08285).
- dTDP-6-deoxy-beta-L-talose <=> dTDP-L-rhamnose (R10279, EC 5.1.3.25). Catalysed by dTDP-L-rhamnose 4-epimerase: CRH09_05660, CRH09_29105.
- meso-2,3-Butanediol <=> (R)-Acetoin. meso-2,3-Butanediol + NAD+ <=> (R)-Acetoin + NADH + H+ (R10505, EC 1.1.1.-). Catalysed by meso-butanediol dehydrogenase / (S,S)-butanediol dehydrogenase / diacetyl reductase: CRH09_31890.
- Very-long-chain acyl-CoA <=> Very-long-chain alpha-carboxyacyl-CoA. ATP + Very-long-chain acyl-CoA + HCO3- <=> ADP + Orthophosphate + Very-long-chain alpha-carboxyacyl-CoA (R13256, EC 6.4.1.-). Catalysed by acetyl-CoA/propionyl-CoA/long-chain acyl-CoA carboxylase, biotin carboxylase, biotin carboxyl carrier protein: CRH09_06545; long-chain acyl-CoA carboxylase carboxyl transferase subunit: CRH09_00840; propionyl-CoA/long-chain acyl-CoA carboxylase carboxyl transferase subunit: CRH09_06520.
- Bilirubin <=> Biliverdin. Bilirubin + Oxidised coenzyme F420-(gamma-Glu)n <=> Biliverdin + Reduced coenzyme F420-(gamma-Glu)n (R12481, EC 1.3.98.-). Catalysed by F420H(2)-dependent biliverdin reductase: CRH09_17395.
- Links Long-chain (3R)-3-hydroxyacyl-[acyl-carrier protein] and Long-chain trans-2-enoyl-[acyl-carrier protein]. Long-chain (3R)-3-hydroxyacyl-[acyl-carrier protein] <=> Long-chain trans-2-enoyl-[acyl-carrier protein] + H2O (R13260, EC 4.2.1.-). Catalysed by meromycolic acid (3R)-3-hydroxyacyl-[acyl-carrier protein] dehydratase HadAB: CRH09_36620.
- Links Very-long-chain (3R)-3-hydroxyacyl-[acyl-carrier protein] and Very-long-chain 3-oxoacyl-[acyl-carrier protein]. Very-long-chain (3R)-3-hydroxyacyl-[acyl-carrier protein] + NADP+ <=> Very-long-chain 3-oxoacyl-[acyl-carrier protein] + NADPH + H+ (R13263, EC 1.1.1.-). Catalysed by meromycolic acid 3-oxoacyl-[acyl-carrier protein] reductase: CRH09_09460, CRH09_21615.
- Links Very-long-chain (3R)-3-hydroxyacyl-[acyl-carrier protein] and Very-long-chain trans-2-enoyl-[acyl-carrier protein]. Very-long-chain (3R)-3-hydroxyacyl-[acyl-carrier protein] <=> Very-long-chain trans-2-enoyl-[acyl-carrier protein] + H2O (R13264, EC 4.2.1.-). Catalysed by meromycolic acid (3R)-3-hydroxyacyl-[acyl-carrier protein] dehydratase HadAB: CRH09_36620.
- Links Very-long-chain acyl-[acyl-carrier protein] and Very-long-chain trans-2-enoyl-[acyl-carrier protein]. Very-long-chain acyl-[acyl-carrier protein] + NAD+ <=> Very-long-chain trans-2-enoyl-[acyl-carrier protein] + NADH + H+ (R13265, EC 1.3.1.118). Catalysed by meromycolic acid enoyl-[acyl-carrier protein] reductase: CRH09_09465, CRH09_21610.
- Meromycolic acid <=> Meromycoloyl-[acp Pks13]. ATP + Meromycolic acid + Acyl-carrier protein <=> AMP + Diphosphate + Meromycoloyl-[acp Pks13] (R13274, EC 6.2.1.-). Catalysed by fatty acyl-AMP ligase FadD32: CRH09_00830, CRH09_07580.
- Trehalose mycolic-beta-ketoester <=> Trehalose monomycolate. Trehalose monomycolate + NADP+ <=> Trehalose mycolic-beta-ketoester + NADPH + H+ (R13276). Catalysed by mycolic acid reductase: CRH09_09180.
- Trehalose monomycolate <=> Trehalose dimycolate + alpha,alpha-Trehalose. 2 Trehalose monomycolate <=> alpha,alpha-Trehalose + Trehalose dimycolate (R13277, EC 2.3.1.122). Catalysed by diacylglycerol O-acyltransferase / trehalose O-mycolyltransferase / mycolyltransferase Ag85: CRH09_00130, CRH09_00790, CRH09_00795, CRH09_00800, CRH09_00805, CRH09_04960, CRH09_05020, CRH09_14050, CRH09_20880, CRH09_21385, CRH09_21590, CRH09_23695, CRH09_24885, CRH09_26485, CRH09_29610, CRH09_32185.
- UDP-glucose <=> D-Glucose 1-phosphate. UTP + D-Glucose 1-phosphate <=> Diphosphate + UDP-glucose (R00289, EC 2.7.7.9). Catalysed by UTP--glucose-1-phosphate uridylyltransferase: CRH09_12770, CRH09_35450.
- UDP-glucose <=> Amylose. UDP-glucose + Amylose <=> UDP + Amylose (R00292, EC 2.4.1.11). Catalysed by glycogen synthase: CRH09_28715.
- D-Fructose <=> D-Fructose 6-phosphate. ATP + D-Fructose <=> ADP + D-Fructose 6-phosphate (R00760, EC 2.7.1.4). Catalysed by fructokinase: CRH09_09420.
- Sucrose <=> D-Fructose. Sucrose + H2O <=> D-Fructose + D-Glucose (R00801, EC 3.2.1.20). Catalysed by alpha-glucosidase: CRH09_09790, CRH09_14360, CRH09_27345.
- UDP-glucose <=> alpha,alpha'-Trehalose 6-phosphate. UDP-glucose + alpha-D-Glucose 6-phosphate <=> UDP + alpha,alpha'-Trehalose 6-phosphate (R02737, EC 2.4.1.15). Catalysed by trehalose 6-phosphate synthase: CRH09_03610.
- (S)-3-Methyl-2-oxopentanoic acid + Enzyme N6-(lipoyl)lysine <=> [Dihydrolipoyllysine-residue (2-methylpropanoyl)transferase] S-(2-methylbutanoyl)dihydrolipoyllysine + CO2 (R04225, EC 1.2.4.4). Catalysed by 2-oxoisovalerate dehydrogenase E1 component subunit alpha: pdhA (CRH09_06725); 2-oxoisovalerate dehydrogenase E1 component subunit beta: CRH09_06720; 2-oxoisovalerate dehydrogenase E1 component: CRH09_22195.
- Prephytoene diphosphate <=> all-trans-Phytoene + Diphosphate (R07270, EC 2.5.1.32). Catalysed by 15-cis-phytoene synthase: CRH09_12565, hpnD.
- Enzyme N6-(dihydrolipoyl)lysine + NAD+ <=> Enzyme N6-(lipoyl)lysine + NADH + H+ (R07618, EC 1.8.1.4). Catalysed by dihydrolipoyl dehydrogenase: lpdA.
- Long-chain acyl-[acyl-carrier protein] + NAD+ <=> Long-chain trans-2-enoyl-[acyl-carrier protein] + NADH + H+ (R13261, EC 1.3.1.118). Catalysed by meromycolic acid enoyl-[acyl-carrier protein] reductase: CRH09_09465, CRH09_21610.

Other genes on the map
- CRH09_20790: nitric oxide synthase oxygenase [K00491; EC 1.14.14.47]
- CRH09_04690: hypothetical protein [K01006; EC 2.7.9.1]
- CRH09_22815: L-lysine 6-monooxygenase [K10531; EC 1.14.13.195, 1.14.13.196]
- CRH09_37520: 3-oxoacyl-ACP synthase [K11608; EC 2.3.1.301]
- CRH09_38000: 3-oxoacyl-ACP synthase [K11608; EC 2.3.1.301]
- CRH09_14025: hydrolase [K12251; EC 3.5.1.53]
- CRH09_23260: hypothetical protein [K12251; EC 3.5.1.53]
- CRH09_00835: polyketide synthase [K12437]
- CRH09_15830: enediyne biosynthesis protein [K21161]
- CRH09_15800: RNA-binding protein [K21162]
- CRH09_15805: enediyne biosynthesis protein [K21163]
- CRH09_15825: cytochrome P450 [K21164]

Name of this pathway: Biosynthesis of secondary metabolites - Nocardia terpenica
KEGG pathway ntp01110

Modules complete in this genome
- Valine/isoleucine biosynthesis, pyruvate => valine / 2-oxobutanoate => isoleucine (M00019)
- C10-C20 isoprenoid biosynthesis, bacteria (M00364)
- C10-C20 isoprenoid biosynthesis, archaea (M00365)
- Histidine biosynthesis, PRPP => histidine (M00026)
- Glyoxylate cycle (M00012)
- Pantothenate biosynthesis, valine/L-aspartate => pantothenate (M00119)
- Threonine biosynthesis, aspartate => homoserine => threonine (M00018)
- Heme biosynthesis, plants and bacteria, glutamate => heme (M00121)
- C5 isoprenoid biosynthesis, non-mevalonate pathway (M00096)
- Lycopene biosynthesis, geranylgeranyl-PP => lycopene (M00097)
- Type II polyketide backbone biosynthesis, acyl-CoA + malonyl-CoA => polyketide (M00778)
- Leucine biosynthesis, 2-oxoisovalerate => 2-oxoisocaproate (M00432)
- Siroheme biosynthesis, glutamyl-tRNA => siroheme (M00846)
- dTDP-L-Rha biosynthesis, Glc-1P => dTDP-L-Rha (M00793)
- Ornithine-ammonia cycle (M00978)
